Cardiolipin Biosynthesis CL(i-12:0/i-15:0/i-17:0/a-13:0) (SMP0052231, PW053139)

Organism: Homo sapiens
Category: Disease

Reactions and transport:
1. NADH + Dihydroxyacetone phosphate + Hydrogen Ion => NAD + Glycerol 3-phosphate; catalysed by Glycerol-3-phosphate dehydrogenase [NAD(+)], cytoplasmic (GPD1)
2. Isododecanoyl-CoA + Glycerol 3-phosphate => Coenzyme A + LPA(i-12:0/0:0); catalysed by Glycerol-3-phosphate acyltransferase 1, mitochondrial (GPAM)
3. LPA(i-12:0/0:0) + Isopentadecanoyl-CoA => Coenzyme A + PA(i-12:0/i-15:0); catalysed by 1-acyl-sn-glycerol-3-phosphate acyltransferase epsilon (AGPAT5)
4. Cytidine triphosphate + PA(i-12:0/i-15:0) => Pyrophosphate + CDP-DG(i-12:0/i-15:0); catalysed by Phosphatidate cytidylyltransferase 2 (CDS2); EC 2.7.7.41
5. Glycerol 3-phosphate + CDP-DG(i-12:0/i-15:0) => PGP(i-12:0/i-15:0) + Cytidine monophosphate; catalysed by CDP-diacylglycerol--glycerol-3-phosphate 3-phosphatidyltransferase, mitochondrial (PGS1); EC 2.7.8.5
6. PGP(i-12:0/i-15:0) + Water => PG(i-12:0/i-15:0) + Phosphate; catalysed by Phosphatidylglycerophosphatase and protein-tyrosine phosphatase 1 (PTPMT1)
7. CDP-DG(i-17:0/a-13:0) + PG(i-12:0/i-15:0) => Cytidine monophosphate + CL(i-12:0/i-15:0/i-17:0/a-13:0); catalysed by Cardiolipin synthase (CRLS1)

Linked pathways:
Glycolysis via Dihydroxyacetone phosphate

Proteins:
Phosphatidate cytidylyltransferase 2 (CDS2, O95674); Cardiolipin synthase (CRLS1, Q9UJA2); CDP-diacylglycerol--glycerol-3-phosphate 3-phosphatidyltransferase, mitochondrial (PGS1, Q32NB8); Glycerol-3-phosphate acyltransferase 1, mitochondrial (GPAM, Q9HCL2); Glycerol-3-phosphate dehydrogenase [NAD(+)], cytoplasmic (GPD1, P21695); Phosphatidylglycerophosphatase and protein-tyrosine phosphatase 1 (PTPMT1, Q8WUK0); 1-acyl-sn-glycerol-3-phosphate acyltransferase epsilon (AGPAT5, Q9NUQ2)

Metabolites:
CDP-DG(i-12:0/i-15:0); CDP-DG(i-17:0/a-13:0); CL(i-12:0/i-15:0/i-17:0/a-13:0); Coenzyme A; Cytidine monophosphate; Cytidine triphosphate; Dihydroxyacetone phosphate; Glycerol 3-phosphate; Hydrogen Ion; Isododecanoyl-CoA; Isopentadecanoyl-CoA; LPA(i-12:0/0:0); NAD; NADH; PA(i-12:0/i-15:0); PG(i-12:0/i-15:0); PGP(i-12:0/i-15:0); Phosphate; Pyrophosphate; Water

Description:
Cardiolipin (CL) is an important component of the inner mitochondrial membrane where it constitutes about 20% of the total lipid composition. It is essential for the optimal function of numerous enzymes that are involved in mitochondrial energy metabolism. (Wikipedia) Cardiolipin biosynthesis occurs mainly in the mitochondria, but there also exists an alternative synthesis route for CDP-diacylglycerol that takes place in the endoplasmic reticulum. This second route may supplement this pathway. All membrane-localized enzymes are coloured dark green in the image. First, dihydroxyacetone phosphate (or glycerone phosphate) from glycolysis is used by the cytosolic enzyme glycerol-3-phosphate dehydrogenase [NAD(+)] to synthesize sn-glycerol 3-phosphate. Second, the mitochondrial outer membrane enzyme glycerol-3-phosphate acyltransferase esterifies an acyl-group to the sn-1 position of sn-glycerol 3-phosphate to form 1-acyl-sn-glycerol 3-phosphate (lysophosphatidic acid or LPA). Third, the enzyme 1-acyl-sn-glycerol-3-phosphate acyltransferase converts LPA into phosphatidic acid (PA or 1,2-diacyl-sn-glycerol 3-phosphate) by esterifying an acyl-group to the sn-2 position of the glycerol backbone. PA is then transferred to the inner mitochondrial membrane to continue cardiolipin synthesis. Fourth, magnesium-dependent phosphatidate cytidylyltransferase catalyzes the conversion of PA into CDP-diacylglycerol. Fifth, CDP-diacylglycerol--glycerol-3-phosphate 3-phosphatidyltransferase synthesizes phosphatidylglycerophosphate (PGP). Sixth, phosphatidylglycerophosphatase and protein-tyrosine phosphatase dephosphorylates PGP to form phosphatidylglycerol (PG). Last, cardiolipin synthase catalyzes the synthesis of cardiolipin by transferring a phosphatidyl group from a second CDP-diacylglycerol to PG. It requires a divalent metal cation cofactor. Newly synthesized cardiolipins undergo remodeling, a process carried out by the enzyme tafazzin. A mutated tafazzin gene disrupts this post-synthetic remodeling and causes Barth syndrome (BTHS), an X-linked human disease (PMID: 16973164). BTHS patients seem to lack acyl specificity and consequently, many potential cardiolipin species can exist (PMID: 16226238).

References:
PMID 16678169, PMID 21173190, PMID 22409430, PMID 18238778, PMID 16460752, PMID 24549054, PMID 7772607, PMID 14702039, PMID 17974005